Cardiolipin Biosynthesis CL(18:2(9Z,12Z)/22:5(4Z,7Z,10Z,13Z,16Z)/14:0/18:4(6Z,9Z,12Z,15Z)) (SMP0658594)

Organism: Rattus norvegicus
Category: Metabolite Pathway / Metabolic

Description
Cardiolipin (CL) is an important component of the inner mitochondrial membrane where it constitutes about 20% of the total lipid composition. It is essential for the optimal function of numerous enzymes that are involved in mitochondrial energy metabolism (Wikipedia). Cardiolipin biosynthesis occurs mainly in the mitochondria, but there also exists an alternative synthesis route for CDP-diacylglycerol that takes place in the endoplasmic reticulum. This second route may supplement this pathway. All membrane-localized enzymes are coloured dark green in the image. First, dihydroxyacetone phosphate (or glycerone phosphate) from glycolysis is used by the cytosolic enzyme glycerol-3-phosphate dehydrogenase [NAD(+)] to synthesize sn-glycerol 3-phosphate. Second, the mitochondrial outer membrane enzyme glycerol-3-phosphate acyltransferase esterifies an acyl-group to the sn-1 position of sn-glycerol 3-phosphate to form 1-acyl-sn-glycerol 3-phosphate (lysophosphatidic acid or LPA). Third, the enzyme 1-acyl-sn-glycerol-3-phosphate acyltransferase converts LPA into phosphatidic acid (PA or 1,2-diacyl-sn-glycerol 3-phosphate) by esterifying an acyl-group to the sn-2 position of the glycerol backbone. PA is then transferred to the inner mitochondrial membrane to continue cardiolipin synthesis. Fourth, magnesium-dependent phosphatidate cytidylyltransferase catalyzes the conversion of PA into CDP-diacylglycerol. Fifth, CDP-diacylglycerol--glycerol-3-phosphate 3-phosphatidyltransferase synthesizes phosphatidylglycerophosphate (PGP). Sixth, phosphatidylglycerophosphatase and protein-tyrosine phosphatase dephosphorylates PGP to form phosphatidylglycerol (PG). Last, cardiolipin synthase catalyzes the synthesis of cardiolipin by transferring a phosphatidyl group from a second CDP-diacylglycerol to PG. It requires a divalent metal cation cofactor.

References
PMID 15057822, PMID 22673903, PMID 15489334, PMID 15632090